Path2Models BMID000000140423: Biosynthesis of ansamycins
Organism: Pseudomonas putida (strain GB-1)
1 reaction and 1 gene.
The model assigns no subsystems; reactions are grouped by the KEGG pathway of their KEGG reaction, so a group may be only a fragment of its pathway. Arrows are two-way because the pipeline did not curate directions.

1. sedoheptulose-7-phosphate:D-glyceraldehyde-3-phosphate glycolaldehydetransferase (MNXR60191_i), EC 2.2.1.-, 2.2.1.1
   sedoheptulose 7-phosphate(2-) + 1-deoxy-1-imino-D-erythrose 4-phosphate <-> 3-amino-3-deoxy-D-fructose 6-phosphate + D-ribose 5-phosphate  (intracellular)
   Genes: PputGB1_5014